One subsystem of SRR9205747.asm1 (Gibbons-Lab/2021_microbiome_course_data), a genome-scale metabolic model of an organism or community that the file does not name: 224 reactions and 83 genes (part 1 of 2).
The model file names no subsystems; reactions are grouped by the subsystem or pathway that their identifiers have in BiGG, VMH, KEGG or MetaCyc, so a group may be only a fragment of its pathway.

- 1,2-Diacyl-sn-glycerol (didodecanoyl, n-C12:0) [periplasm] -> 1,2-Diacyl-sn-glycerol (didodecanoyl, n-C12:0) [cytosol]. 1,2 diacylglycerol transport via flipping (periplasm to cytoplasm, n-C12:0), no gene assigned.
- 1,2-Diacyl-sn-glycerol (ditetradecanoyl, n-C14:0) [periplasm] -> 1,2-Diacyl-sn-glycerol (ditetradecanoyl, n-C14:0) [cytosol]. 1,2 diacylglycerol transport via flipping (periplasm to cytoplasm, n-C14:0), no gene assigned.
- 1,2-Diacyl-sn-glycerol (ditetradec-7-enoyl, n-C14:1) [periplasm] -> 1,2-Diacyl-sn-glycerol (ditetradec-7-enoyl, n-C14:1) [cytosol]. 1,2 diacylglycerol transport via flipping (periplasm to cytoplasm, n-C14:1), no gene assigned.
- 1,2-Diacyl-sn-glycerol (dihexadecanoyl, n-C16:0) [periplasm] -> 1,2-Diacyl-sn-glycerol (dihexadecanoyl, n-C16:0) [cytosol]. 1,2 diacylglycerol transport via flipping (periplasm to cytoplasm, n-C16:0), no gene assigned.
- 1,2-Diacyl-sn-glycerol (dihexadec-9-enoyl, n-C16:1) [periplasm] -> 1,2-Diacyl-sn-glycerol (dihexadec-9-enoyl, n-C16:1) [cytosol]. 1,2 diacylglycerol transport via flipping (periplasm to cytoplasm, n-C16:1), no gene assigned.
- 1,2-Diacyl-sn-glycerol (dioctadecanoyl, n-C18:0) [periplasm] -> 1,2-Diacyl-sn-glycerol (dioctadecanoyl, n-C18:0) [cytosol]. 1,2 diacylglycerol transport via flipping (periplasm to cytoplasm, n-C18:0), no gene assigned.
- 1,2-Diacyl-sn-glycerol (dioctadec-11-enoyl, n-C18:1) [periplasm] -> 1,2-Diacyl-sn-glycerol (dioctadec-11-enoyl, n-C18:1) [cytosol]. 1,2 diacylglycerol transport via flipping (periplasm to cytoplasm, n-C18:1), no gene assigned.
- (R)-Propane-1,2-diol [periplasm] <-> (R)-Propane-1,2-diol [cytosol]. (R)-Propane-1,2-diol facilitated transport (periplasm), encoded by k141_86_58.
- (S)-Propane-1,2-diol [periplasm] <-> (S)-Propane-1,2-diol [cytosol]. (S)-Propane-1,2-diol facilitated transport (periplasm), encoded by k141_86_58.
- 1,4-alpha-D-glucan [periplasm] + ATP [cytosol] + H2O [cytosol] -> 1,4-alpha-D-glucan [cytosol] + ADP [cytosol] + H+ [cytosol] + Phosphate [cytosol]. 1,4-alpha-D-glucan transport via ABC system (periplasm), encoded by k141_44_19 or k141_52_159.
- 2,5-diketo-D-gluconate [periplasm] + H+ [periplasm] -> 2,5-diketo-D-gluconate [cytosol] + H+ [cytosol]. 2 5 diketo D gluconate transport via proton symport  reversible  periplasm, no gene assigned.
- 2-Acyl-sn-glycero-3-phosphoethanolamine (n-C12:0) [periplasm] -> 2-Acyl-sn-glycero-3-phosphoethanolamine (n-C12:0) [cytosol]. 2-Acyl-sn-glycero-3-phosphoethanolamine (n-C12:0) transporter via facilitated diffusion (periplasm), no gene assigned.
- 2-Acyl-sn-glycero-3-phosphoethanolamine (n-C14:0) [periplasm] -> 2-Acyl-sn-glycero-3-phosphoethanolamine (n-C14:0) [cytosol]. 2-Acyl-sn-glycero-3-phosphoethanolamine (n-C14:0) transporter via facilitated diffusion (periplasm), no gene assigned.
- 2-Acyl-sn-glycero-3-phosphoethanolamine (n-C14:1) [periplasm] -> 2-Acyl-sn-glycero-3-phosphoethanolamine (n-C14:1) [cytosol]. 2-Acyl-sn-glycero-3-phosphoethanolamine (n-C14:1) transporter via facilitated diffusion (periplasm), no gene assigned.
- 2-Acyl-sn-glycero-3-phosphoethanolamine (n-C16:1) [periplasm] -> 2-Acyl-sn-glycero-3-phosphoethanolamine (n-C16:1) [cytosol]. 2-Acyl-sn-glycero-3-phosphoethanolamine (n-C16:1) transporter via facilitated diffusion (periplasm), no gene assigned.
- 2-Acyl-sn-glycero-3-phosphoethanolamine (n-C18:0) [periplasm] -> 2-Acyl-sn-glycero-3-phosphoethanolamine (n-C18:0) [cytosol]. 2-Acyl-sn-glycero-3-phosphoethanolamine (n-C18:0) transporter via facilitated diffusion (periplasm), no gene assigned.
- 2-Acyl-sn-glycero-3-phosphoethanolamine (n-C18:1) [periplasm] -> 2-Acyl-sn-glycero-3-phosphoethanolamine (n-C18:1) [cytosol]. 2-Acyl-sn-glycero-3-phosphoethanolamine (n-C18:1) transporter via facilitated diffusion (periplasm), no gene assigned.
- 2-Acyl-sn-glycero-3-phosphoglycerol (n-C12:0) [periplasm] -> 2-Acyl-sn-glycero-3-phosphoglycerol (n-C12:0) [cytosol]. 2-Acyl-sn-glycero-3-phosphoglycerol (n-C12:0) transporter via facilitated diffusion (periplasm), no gene assigned.
- 2-Acyl-sn-glycero-3-phosphoglycerol (n-C14:1) [periplasm] -> 2-Acyl-sn-glycero-3-phosphoglycerol (n-C14:1) [cytosol]. 2-Acyl-sn-glycero-3-phosphoglycerol (n-C14:1) transporter via facilitated diffusion (periplasm), no gene assigned.
- 2-Acyl-sn-glycero-3-phosphoglycerol (n-C16:0) [periplasm] -> 2-Acyl-sn-glycero-3-phosphoglycerol (n-C16:0) [cytosol]. 2-Acyl-sn-glycero-3-phosphoglycerol (n-C16:0) transporter via facilitated diffusion (periplasm), no gene assigned.
- 2-Acyl-sn-glycero-3-phosphoglycerol (n-C16:1) [periplasm] -> 2-Acyl-sn-glycero-3-phosphoglycerol (n-C16:1) [cytosol]. 2-Acyl-sn-glycero-3-phosphoglycerol (n-C16:1) transporter via facilitated diffusion (periplasm), no gene assigned.
- 2-Acyl-sn-glycero-3-phosphoglycerol (n-C18:1) [periplasm] -> 2-Acyl-sn-glycero-3-phosphoglycerol (n-C18:1) [cytosol]. 2-Acyl-sn-glycero-3-phosphoglycerol (n-C18:1) transporter via facilitated diffusion (periplasm), no gene assigned.
- 2-Dehydro-D-gluconate [periplasm] + H+ [periplasm] -> 2-Dehydro-D-gluconate [cytosol] + H+ [cytosol]. 2 ketogluconate transporter, no gene assigned.
- 4 Oxopentanoate [periplasm] + Sodium [periplasm] -> 4 Oxopentanoate [cytosol] + Sodium [cytosol]. 4 Oxopentanoate transport via Na symport, no gene assigned.
- N-Acetyl-D-glucosamine [periplasm] + Phosphoenolpyruvate [cytosol] -> N-Acetyl-D-glucosamine 6-phosphate [cytosol] + Pyruvate [cytosol]. N-Acetyl-D-glucosamine transport via PEP:Pyr PTS  (periplasm), encoded by k141_77_255.
- Adenine [periplasm] + H+ [periplasm] -> Adenine [cytosol] + H+ [cytosol]. Adenine transport via proton symport (reversible) (periplasm), encoded by k141_30_40.
- Adenosine [periplasm] + H+ [periplasm] -> Adenosine [cytosol] + H+ [cytosol]. Adenosine transport in via proton symport (periplasm), encoded by k141_54_132.
- 2-Aminoethylphosphonate [periplasm] + ATP [cytosol] + H2O [cytosol] -> 2-Aminoethylphosphonate [cytosol] + ADP [cytosol] + H+ [cytosol] + Phosphate [cytosol]. AEP transport via ABC system periplasm, encoded by k141_0_22.
- D-Alanyl-D-alanine [periplasm] + ATP [cytosol] + H2O [cytosol] -> ADP [cytosol] + D-Alanyl-D-alanine [cytosol] + H+ [cytosol] + Phosphate [cytosol]. D-alanyl-D-alanine (DalaDala) transport via ABC system (periplasm), encoded by k141_0_22.
- L-Alanine [periplasm] + ATP [cytosol] + H2O [cytosol] -> ADP [cytosol] + L-Alanine [cytosol] + H+ [cytosol] + Phosphate [cytosol]. L-alanine transport via ABC system (periplasm), encoded by k141_5_136 or k141_97_324 or (k141_77_158 and k141_97_324).
- L-Alanine [periplasm] + H+ [periplasm] -> L-Alanine [cytosol] + H+ [cytosol]. L-alanine transport in via proton symport (periplasm), encoded by k141_54_60.
- L-Alanine [periplasm] + Sodium [periplasm] -> L-Alanine [cytosol] + Sodium [cytosol]. L-alanine transport in via sodium symport (periplasm), encoded by k141_30_43.
- Ampicillin [periplasm] -> Ampicillin [cytosol]. Ampicilin transport  periplasm, no gene assigned.
- L-Arginine [periplasm] + ATP [cytosol] + H2O [cytosol] -> ADP [cytosol] + L-Arginine [cytosol] + H+ [cytosol] + Phosphate [cytosol]. L-arginine transport via ABC system (periplasm) (EC 3.6.3.21), encoded by k141_52_145 or k141_89_37.
- L-Aspartate [periplasm] + ATP [cytosol] + H2O [cytosol] -> ADP [cytosol] + L-Aspartate [cytosol] + H+ [cytosol] + Phosphate [cytosol]. L-aspartate transport via ABC system (periplasm) (EC 3.6.3.21), encoded by k141_52_21 or k141_89_37 or k141_97_322.
- L-Aspartate [periplasm] <-> L-Aspartate [cytosol]. L-aspartate uptake via facillitated diffusion, encoded by k141_89_165.
- L-Aspartate [periplasm] + Succinate [cytosol] <-> L-Aspartate [cytosol] + Succinate [periplasm]. Succinate:aspartate antiporter (periplasm), encoded by k141_17_378.
- Succinate [periplasm] <-> Succinate [cytosol]. Succinate transport via diffusion in (periplasm), encoded by k141_89_165.
- Fumarate [periplasm] + Succinate [cytosol] <-> Fumarate [cytosol] + Succinate [periplasm]. Succinate:fumarate antiporter (periplasm), encoded by k141_17_378.
- Fumarate [periplasm] <-> Fumarate [cytosol]. Fumarate transport via diffusion in (periplasm), encoded by k141_89_165.
- 3 H+ [periplasm] + Succinate [periplasm] -> 3 H+ [cytosol] + Succinate [cytosol]. Succintate transport via proton symport (3 H) (periplasm), encoded by k141_17_378.
- L-Malate [periplasm] + Succinate [cytosol] <-> L-Malate [cytosol] + Succinate [periplasm]. Succinate:malate antiporter (periplasm), encoded by k141_17_378.
- Succinate [cytosol] + D-tartrate [periplasm] <-> Succinate [periplasm] + D-tartrate [cytosol]. Succinate:D-tartrate antiporter (periplasm), encoded by k141_17_378.
- D-tartrate [periplasm] <-> D-tartrate [cytosol]. D Tartrate facilitated transport periplasm, encoded by k141_77_93.
- L-Aspartate [periplasm] + 3 H+ [periplasm] -> L-Aspartate [cytosol] + 3 H+ [cytosol]. L-asparate transport via proton symport (3 H) (periplasm), encoded by k141_17_378.
- L-Aspartate [periplasm] + H+ [periplasm] -> L-Aspartate [cytosol] + H+ [cytosol]. L-aspartate transport in via proton symport (periplasm), encoded by k141_99_349.
- ATP [cytosol] + H2O [cytosol] + Bicarbonate [periplasm] -> ADP [cytosol] + H+ [cytosol] + Bicarbonate [cytosol] + Phosphate [cytosol]. Bicarbonate transport via ABC system (periplasm), encoded by k141_74_1.
- ATP [cytosol] + Calcium [periplasm] + H2O [cytosol] -> ADP [cytosol] + Calcium [cytosol] + H+ [cytosol] + Phosphate [cytosol]. Calcium transport via ABC system (periplasm) (EC 3.6.3.8), encoded by k141_88_74 or k141_89_67.
- ATP [cytosol] + Cys Gly [periplasm] + H2O [cytosol] -> ADP [cytosol] + Cys Gly [cytosol] + H+ [cytosol] + Phosphate [cytosol]. L-Cysteinylglycine (Cys-Gly) transport via ABC system (periplasm), encoded by k141_0_22.
- ATP [cytosol] + Choline [periplasm] + H2O [cytosol] -> ADP [cytosol] + Choline [cytosol] + H+ [cytosol] + Phosphate [cytosol]. Choline transport via ABC system (periplasm), encoded by k141_21_7 or (k141_21_6 and k141_21_7).
- Chloramphenicol [periplasm] -> Chloramphenicol [cytosol]. Chloramphenicol transport via diffusion  periplasm to cytosol, no gene assigned.
- CO2 [periplasm] <-> CO2 [cytosol]. CO2 transporter via diffusion (periplasm), spontaneous (no gene).
- ATP [cytosol] + L-Carnitine [periplasm] + H2O [cytosol] -> ADP [cytosol] + L-Carnitine [cytosol] + H+ [cytosol] + Phosphate [cytosol]. L-carnitine transport via ABC system (periplasm), encoded by k141_21_7 or (k141_21_6 and k141_21_7).
- ATP [cytosol] + Crotonobetaine [periplasm] + H2O [cytosol] -> ADP [cytosol] + Crotonobetaine [cytosol] + H+ [cytosol] + Phosphate [cytosol]. Crotonobetaine transport via ABC system (periplasm), encoded by k141_21_6 and k141_21_7.
- Crotonobetaine [periplasm] + H+ [periplasm] <-> Crotonobetaine [cytosol] + H+ [cytosol]. Cronobetaine outward transport (H+ antiport), no gene assigned.
- ATP [cytosol] + Copper [periplasm] + H2O [cytosol] -> ADP [cytosol] + Copper [cytosol] + H+ [cytosol] + Phosphate [cytosol]. Copper transport via ABC system (periplasm) (EC 3.6.3.4), encoded by k141_89_251 or k141_99_265.
- Cytidine [periplasm] + H+ [periplasm] -> Cytidine [cytosol] + H+ [cytosol]. Cytidine transport in via proton symport (periplasm), encoded by k141_54_132.
- Carbon monoxide [periplasm] <-> Carbon monoxide [cytosol]. Co transport via diffusion (periplasm to cytosol), spontaneous (no gene).
- Deoxyadenosine [periplasm] + H+ [periplasm] -> Deoxyadenosine [cytosol] + H+ [cytosol]. Deoxyadenosine transport in via proton symport (periplasm), encoded by k141_54_132.
- D-Alanine [periplasm] + ATP [cytosol] + H2O [cytosol] -> ADP [cytosol] + D-Alanine [cytosol] + H+ [cytosol] + Phosphate [cytosol]. D-alanine transport via ABC peptide transporter, encoded by k141_93_81.
- Deoxycytidine [periplasm] + H+ [periplasm] -> Deoxycytidine [cytosol] + H+ [cytosol]. Deoxycytidine transport in via proton symport (periplasm), encoded by k141_54_132.
- Deoxyguanosine [periplasm] + H+ [periplasm] -> Deoxyguanosine [cytosol] + H+ [cytosol]. Deoxyguanosine transport in via proton symport (periplasm), encoded by k141_54_132.
- Deoxyinosine [periplasm] + H+ [periplasm] -> Deoxyinosine [cytosol] + H+ [cytosol]. Deoxyinosine transport in via proton symport (periplasm), encoded by k141_54_132.
- Deoxyribose [periplasm] + H+ [periplasm] -> Deoxyribose [cytosol] + H+ [cytosol]. Deoxy D ribose transport via proton symport periplasm, encoded by k141_77_18.
- Deoxyuridine [periplasm] + H+ [periplasm] -> Deoxyuridine [cytosol] + H+ [cytosol]. Deoxyuridine transport in via proton symport (periplasm), encoded by k141_54_132.
- 1-deoxy-D-xylulose [periplasm] + H+ [periplasm] -> 1-deoxy-D-xylulose [cytosol] + H+ [cytosol]. 1-deoxy-d-xyluose transport, no gene assigned.
- H+ [periplasm] + D-Lactate [periplasm] -> H+ [cytosol] + D-Lactate [cytosol]. D-lactate transport via proton symport (periplasm), encoded by k141_52_108.
- ATP [cytosol] + Butyrate (n-C4:0) [periplasm] + CoA [cytosol] + H+ [periplasm] -> AMP [cytosol] + Butanoyl-CoA [cytosol] + H+ [cytosol] + Diphosphate [cytosol]. Fatty-acid--CoA ligase (butanoate transport via vectoral Co-A coupling), encoded by k141_86_41.
- 3-Methylbutanoic acid [periplasm] + ATP [cytosol] + CoA [cytosol] + H+ [periplasm] -> AMP [cytosol] + H+ [cytosol] + Isovaleryl-CoA [cytosol] + Diphosphate [cytosol]. Fatty-acid--CoA ligase (isovalerate transport via vectoral Co-A coupling), encoded by k141_86_41.
- ATP [cytosol] + CoA [cytosol] + H+ [periplasm] + Pentanoate [periplasm] -> AMP [cytosol] + H+ [cytosol] + Diphosphate [cytosol] + Pentanoyl-CoA [cytosol]. Fatty-acid--CoA ligase (pentanoate / valerate transport via vectoral Co-A coupling), encoded by k141_17_333 or k141_62_275 or k141_86_41.
- Formaldehyde [periplasm] <-> Formaldehyde [cytosol]. Formaldehyde transport via diffusion (periplasm), spontaneous (no gene).
- Iron (Fe3+) [periplasm] + GTP [cytosol] + H2O [cytosol] -> Iron (Fe3+) [cytosol] + GDP [cytosol] + H+ [cytosol] + Phosphate [cytosol]. Iron (III) transport via ABC system (GTP) (periplasm), encoded by k141_93_147.
- ATP [cytosol] + Enterochelin [cytosol] + H2O [cytosol] -> ADP [cytosol] + Enterochelin [periplasm] + H+ [cytosol] + Phosphate [cytosol]. Enterochelin transport2 via ABC system periplasm, encoded by k141_57_45.
- D-Fructose [periplasm] + Phosphoenolpyruvate [cytosol] -> D-Fructose 6-phosphate [cytosol] + Pyruvate [cytosol]. Fructose transport via PEP:Pyr PTS (f6p generating) (periplasm), encoded by k141_77_255.
- D-Fructose [periplasm] + Phosphoenolpyruvate [cytosol] -> D-Fructose 1-phosphate [cytosol] + Pyruvate [cytosol]. D-fructose transport via PEP:Pyr PTS (periplasm), encoded by k141_77_255.
- L-Fucose [periplasm] + H+ [periplasm] -> L-Fucose [cytosol] + H+ [cytosol]. L-fucose transport via proton symport (periplasm), encoded by k141_62_104.
- Fumarate [periplasm] + 3 H+ [periplasm] -> Fumarate [cytosol] + 3 H+ [cytosol]. Fumarate transport via proton symport (3 H) (periplasm), encoded by k141_17_378.
- D-Galactarate [periplasm] + H+ [periplasm] -> D-Galactarate [cytosol] + H+ [cytosol]. D-galactarte transport via proton symport, reversible (periplasm), encoded by k141_52_138 or k141_86_69.
- ATP [cytosol] + D-Galactose [periplasm] + H2O [cytosol] -> ADP [cytosol] + D-Galactose [cytosol] + H+ [cytosol] + Phosphate [cytosol]. D-galactose transport via ABC system (periplasm) (EC 3.6.3.17), encoded by k141_77_158.
- D-Galactose [periplasm] + H+ [periplasm] -> D-Galactose [cytosol] + H+ [cytosol]. D-galactose transport in via proton symport (periplasm), encoded by k141_34_111.
- D-Glucuronate [periplasm] + H+ [periplasm] -> D-Glucuronate [cytosol] + H+ [cytosol]. D-glucuronate transport via proton symport, reversible (periplasm), encoded by k141_97_68.
- D-Glucose [periplasm] + Phosphoenolpyruvate [cytosol] -> D-Glucose 6-phosphate [cytosol] + Pyruvate [cytosol]. D-glucose transport via PEP:Pyr PTS (periplasm), encoded by k141_77_255.
- D-Glucose [periplasm] + H+ [periplasm] -> D-Glucose [cytosol] + H+ [cytosol]. D-glucose transport in via proton symport (periplasm), encoded by k141_0_145 or k141_34_111.
- ATP [cytosol] + L-Glutamine [periplasm] + H2O [cytosol] -> ADP [cytosol] + L-Glutamine [cytosol] + H+ [cytosol] + Phosphate [cytosol]. L-glutamine transport via ABC system (periplasm) (EC 3.6.3.21), encoded by k141_62_156.
- 4-Aminobutanoate [cytosol] + L-Glutamate [periplasm] <-> 4-Aminobutanoate [periplasm] + L-Glutamate [cytosol]. 4-aminobutyrate/glutamate antiport (periplasm), encoded by k141_24_5.
- Glutarate [periplasm] + H+ [periplasm] -> Glutarate [cytosol] + H+ [cytosol]. Glutarate reversible transport via symport  periplasm, no gene assigned.
- ATP [cytosol] + L-Glutamate [periplasm] + H2O [cytosol] -> ADP [cytosol] + L-Glutamate [cytosol] + H+ [cytosol] + Phosphate [cytosol]. L-glutamate transport via ABC system (periplasm) (EC 3.6.3.21), encoded by k141_52_21 or k141_89_37 or k141_97_322.
- L-Glutamate [periplasm] + H+ [periplasm] -> L-Glutamate [cytosol] + H+ [cytosol]. L-glutamate transport via proton symport, reversible (periplasm), encoded by k141_99_349.
- D-Glyceraldehyde [periplasm] <-> D-Glyceraldehyde [cytosol]. Glyceraldehyde facilitated diffusion (periplasm), encoded by k141_86_58.
- Glycerol 3-phosphate [periplasm] + Phosphate [cytosol] -> Glycerol 3-phosphate [cytosol] + Phosphate [periplasm]. Glycerol-3-phosphate : phosphate antiporter (periplasm), encoded by k141_62_188.
- Glycolate [periplasm] + H+ [periplasm] -> Glycolate [cytosol] + H+ [cytosol]. Glycolate transport via proton symport, reversible (periplasm), encoded by k141_52_108.
- Glycerol [cytosol] <-> Glycerol [periplasm]. Glycerol transport via channel (periplasm), encoded by k141_86_58 (can also be spontaneous).
- ATP [cytosol] + Reduced glutathione [cytosol] + H2O [cytosol] -> ADP [cytosol] + Reduced glutathione [periplasm] + H+ [cytosol] + Phosphate [cytosol]. Glutathione export via ABC system (cytoplasm to periplasm), encoded by k141_24_19 or k141_57_45 or k141_77_61.
- Guanine [periplasm] + H+ [periplasm] -> Guanine [cytosol] + H+ [cytosol]. Guanine transport in via proton symport (periplasm), encoded by k141_30_40.
- Guanine [periplasm] <-> Guanine [cytosol]. Guanine transport via diffusion (periplasm), encoded by k141_30_40.
- H2O [periplasm] <-> H2O [cytosol]. H2O transport via diffusion (periplasm), encoded by k141_86_58 (can also be spontaneous).
- Hydrogen [periplasm] <-> Hydrogen [cytosol]. Hydrogen transport diffusion (periplasm), encoded by (k141_73_33 and k141_73_35) (can also be spontaneous).
- Mercury charged 2 [periplasm] -> Mercury charged 2 [cytosol]. Mercury  Hg2  transport via diffusion  periplasm to cytoplasm, no gene assigned.
- ATP [cytosol] + H2O [cytosol] + L-Histidine [periplasm] -> ADP [cytosol] + H+ [cytosol] + L-Histidine [cytosol] + Phosphate [cytosol]. L-histidine transport via ABC system (periplasm) (EC 3.6.3.21), encoded by k141_5_136 or k141_89_37.
- ATP [cytosol] + H2O [cytosol] + L-Isoleucine [periplasm] -> ADP [cytosol] + H+ [cytosol] + L-Isoleucine [cytosol] + Phosphate [cytosol]. L-isoleucine transport via ABC system (periplasm), encoded by k141_89_37 or k141_93_81 or k141_97_324 or (k141_5_136 and k141_97_324) or (k141_77_158 and k141_97_324).
- H+ [periplasm] + Indole [periplasm] -> H+ [cytosol] + Indole [cytosol]. Indole transport via proton symport, irreversible (periplasm), encoded by k141_72_30 or (k141_0_13 and k141_72_30) or (k141_13_25 and k141_72_30).
- L-alanine-D-glutamate [periplasm] + H+ [periplasm] -> L-alanine-D-glutamate [cytosol] + H+ [cytosol]. L-alanyl-D-glutamate transport in via proton symport (periplasm), encoded by k141_54_60.
- L-alanine-L-glutamate [periplasm] + H+ [periplasm] -> L-alanine-L-glutamate [cytosol] + H+ [cytosol]. L-alanyl-L-glutamate transport in via proton symport (periplasm), encoded by k141_54_60.
- H+ [periplasm] + Lactose [cytosol] -> H+ [cytosol] + Lactose [periplasm]. Lactose transport via proton aniport (periplasm), encoded by k141_89_107.
- ATP [cytosol] + H2O [cytosol] + L-Leucine [periplasm] -> ADP [cytosol] + H+ [cytosol] + L-Leucine [cytosol] + Phosphate [cytosol]. L-leucine transport via ABC system (periplasm), encoded by k141_5_136 or k141_89_37 or k141_93_81 or k141_97_324 or (k141_5_136 and k141_97_324) or (k141_77_158 and k141_97_324).
- H+ [periplasm] + L-Lyxose [periplasm] -> H+ [cytosol] + L-Lyxose [cytosol]. L-Lyxose transport via proton symport (periplasm), encoded by k141_62_285.
- H+ [periplasm] + L-Lactate [periplasm] -> H+ [cytosol] + L-Lactate [cytosol]. L-lactate reversible transport via proton symport (periplasm), encoded by k141_52_108.
- ATP [cytosol] + H2O [cytosol] + Maltohexaose [periplasm] -> ADP [cytosol] + H+ [cytosol] + Maltohexaose [cytosol] + Phosphate [cytosol]. Maltohexaose transport via ABC system (periplasm), encoded by k141_44_19 or k141_52_159.
- ATP [cytosol] + H2O [cytosol] + Maltose [periplasm] -> ADP [cytosol] + H+ [cytosol] + Maltose [cytosol] + Phosphate [cytosol]. Maltose transport via ABC system (periplasm) (EC 3.6.3.19), encoded by k141_44_19 or k141_52_159.
- Maltose [periplasm] + Phosphoenolpyruvate [cytosol] -> Maltose 6'-phosphate [cytosol] + Pyruvate [cytosol]. Maltose transport via PEP:Pyr PTS (periplasm), encoded by k141_77_255.
- 3 H+ [periplasm] + L-Malate [periplasm] -> 3 H+ [cytosol] + L-Malate [cytosol]. Malate transport via proton symport (3 H) (periplasm), encoded by k141_17_378.
- D-Mannose [periplasm] + Phosphoenolpyruvate [cytosol] -> D-Mannose 6-phosphate [cytosol] + Pyruvate [cytosol]. D-mannose transport via PEP:Pyr PTS (periplasm), encoded by k141_77_255.
- Methanol [periplasm] <-> Methanol [cytosol]. Methanol reversible transport via diffusion (periplasm), spontaneous (no gene).
- H+ [periplasm] + 1-O-methyl-Beta-D-glucuronate [periplasm] -> H+ [cytosol] + 1-O-methyl-Beta-D-glucuronate [cytosol]. 1-O-methyl-Beta-D-glucuronate transport via proton symport (periplasm), encoded by k141_17_132.
- ATP [cytosol] + H2O [cytosol] + L-Methionine [periplasm] -> ADP [cytosol] + H+ [cytosol] + L-Methionine [cytosol] + Phosphate [cytosol]. L-methionine transport via ABC system (periplasm), encoded by k141_77_293 or k141_89_37 or (k141_52_145 and k141_77_12) or (k141_77_12 and k141_77_293).
- H+ [periplasm] + Magnesium [periplasm] -> H+ [cytosol] + Magnesium [cytosol]. Magnesium transport in via proton symport (periplasm), encoded by k141_86_20.
- M-Xylene [periplasm] <-> M-Xylene [cytosol]. Passive diffusion, no gene assigned.
- Nitrogen [periplasm] <-> Nitrogen [cytosol]. Nitrogen exchange, diffusion (periplasm), no gene assigned.
- H+ [periplasm] + Ammonium [cytosol] -> H+ [cytosol] + Ammonium [periplasm]. Ammonia transport out via proton antiport, encoded by k141_77_284.
- ATP [cytosol] + H2O [cytosol] + Nitrate [periplasm] -> ADP [cytosol] + H+ [cytosol] + Nitrate [cytosol] + Phosphate [cytosol]. Nitrate transport via ABC system (periplasm) (EC 3.6.3.26), encoded by k141_0_22 or k141_44_19 or k141_74_1.

Subsystem: Transport, Inner Membrane